Cardiolipin Biosynthesis CL(i-16:0/17:0/18:0/i-20:0) (PW239580)

Organism: Homo sapiens
Category: Metabolic

Description
Cardiolipin (CL) is an important component of the inner mitochondrial membrane where it constitutes about 20% of the total lipid composition. It is essential for the optimal function of numerous enzymes that are involved in mitochondrial energy metabolism (Wikipedia). Cardiolipin biosynthesis occurs mainly in the mitochondria, but there also exists an alternative synthesis route for CDP-diacylglycerol that takes place in the endoplasmic reticulum. This second route may supplement this pathway. All membrane-localized enzymes are coloured dark green in the image. First, dihydroxyacetone phosphate (or glycerone phosphate) from glycolysis is used by the cytosolic enzyme glycerol-3-phosphate dehydrogenase [NAD(+)] to synthesize sn-glycerol 3-phosphate. Second, the mitochondrial outer membrane enzyme glycerol-3-phosphate acyltransferase esterifies an acyl-group to the sn-1 position of sn-glycerol 3-phosphate to form 1-acyl-sn-glycerol 3-phosphate (lysophosphatidic acid or LPA). Third, the enzyme 1-acyl-sn-glycerol-3-phosphate acyltransferase converts LPA into phosphatidic acid (PA or 1,2-diacyl-sn-glycerol 3-phosphate) by esterifying an acyl-group to the sn-2 position of the glycerol backbone. PA is then transferred to the inner mitochondrial membrane to continue cardiolipin synthesis. Fourth, magnesium-dependent phosphatidate cytidylyltransferase catalyzes the conversion of PA into CDP-diacylglycerol. Fifth, CDP-diacylglycerol--glycerol-3-phosphate 3-phosphatidyltransferase synthesizes phosphatidylglycerophosphate (PGP). Sixth, phosphatidylglycerophosphatase and protein-tyrosine phosphatase dephosphorylates PGP to form phosphatidylglycerol (PG). Last, cardiolipin synthase catalyzes the synthesis of cardiolipin by transferring a phosphatidyl group from a second CDP-diacylglycerol to PG. It requires a divalent metal cation cofactor.

Proteins
Glycerol-3-phosphate dehydrogenase [NAD(+)], cytoplasmic (GPD1, P21695); 1-Acyl-sn-glycerol-3-phosphate acyltransferase epsilon (AGPAT5, Q9NUQ2); Phosphatidate cytidylyltransferase 2 (CDS2, O95674); CDP-diacylglycerol--glycerol-3-phosphate 3-phosphatidyltransferase, mitochondrial (PGS1, Q32NB8); Phosphatidylglycerophosphatase and protein-tyrosine phosphatase 1 (PTPMT1, Q8WUK0); Cardiolipin synthase (CRLS1, Q9UJA2); Glycerol-3-phosphate acyltransferase

Genes in the diagram
GPAM

Metabolites
Coenzyme A; Cytidine monophosphate; Cytidine triphosphate; Dihydroxyacetone phosphate; Glycerol 3-phosphate; Heptadecanoyl-CoA; Hydrogen Ion; Isohexadecanoyl-CoA; NAD; NADH; PG(16:0/16:0); Phosphate; Pyrophosphate; Water

Reactions among these elements
1. Dihydroxyacetone phosphate + NADH => Glycerol 3-phosphate + NAD; catalysed by Glycerol-3-phosphate dehydrogenase [NAD(+)], cytoplasmic (GPD1)

References
PMID 16678169, PMID 21173190, PMID 22409430, PMID 16460752